One subsystem of AGORA2 Escherichia coli O104 H4 str 11 4404, a genome-scale metabolic model of Escherichia coli O104 H4 str 11 4404, version 2.01: 24 reactions and 22 genes.

reaction | equation | compartment | EC | gene rule | PMID
S-Adenosyl-L-methionine:zymosterol C-methyltransferase | S-Adenosyl-L-methionine + zymosterol ⇌ S-Adenosyl-L-homocysteine + Fecosterol + H+ | cytosol | - | WP_000816232.1 or EUHG_RS18305 | -
S-Adenosyl-L-methionine: Cycloartenol Methyltransferase | S-Adenosyl-L-methionine + Cycloartenol ⇌ 24-Methylenecycloartanol + S-Adenosyl-L-homocysteine + H+ | cytosol | - | WP_000816232.1 or EUHG_RS18305 | -
S-Adenosyl-L-methionine:cytochrome-c-L-lysine N6-methyltransferase | Protein N6,N6-dimethyl-L-lysine + S-Adenosyl-L-methionine ⇌ Protein N6,N6,N6-trimethyl-L-lysine + S-Adenosyl-L-homocysteine | cytosol | - | EUHG_RS21195 | -
S-Adenosyl-L-methionine:calmodulin-L-lysine N6-methyltransferase | S-Adenosyl-L-methionine + Calmodulin L-lysine ⇌ S-Adenosyl-L-homocysteine + Calmodulin N6-methyl-L-lysine + H+ | cytosol | - | EUHG_RS21195 | -
S-adenosyl-L-methionine:16-methoxy-2,3-dihydro-3-hydroxytabersonine N-methyltransferase | 16-Methoxy-2,3-dihydro-3-hydroxytabersonine + S-Adenosyl-L-methionine ⇌ S-Adenosyl-L-homocysteine + Deacetoxyvindoline + H+ | cytosol | - | EUHG_RS08905 or WP_000805455.1 | -
S-Adenosyl-L-methionine:5,7,4-trihydroxyflavone 4-O-methyltransferase | S-Adenosyl-L-methionine + Apigenin ⇌ Acacetin + S-Adenosyl-L-homocysteine + H+ | cytosol | - | WP_000098911.1 or EUHG_RS24665 | -
hydroxycinnamoyl-CoA:anthocyanidin 3,5-diglucoside 5-O-glucoside-6-O-hydroxycinnamoyltransferase | Caffeoyl-CoA + Pelargonidin 3,5-di-beta-D-glucoside ⇌ CoA + H+ + Pelargonidin 3-glucoside 5-caffeoylglucoside | cytosol | - | EUHG_RS13070 | -
hydroxycinnamoyl-CoA:anthocyanidin 3,5-diglucoside 5-O-glucoside-6-O-hydroxycinnamoyltransferase | Caffeoyl-CoA + Delphinidin 3,5-diglucoside ⇌ CoA + Delphinidin 3-glucoside 5-caffoyl-glucoside + H+ | cytosol | - | EUHG_RS13070 | -
hydroxycinnamoyl-CoA:anthocyanidin 3,5-diglucoside 5-O-glucoside-6-O-hydroxycinnamoyltransferase | 4-coumaroyl-CoA(4-) + Pelargonidin 3,5-di-beta-D-glucoside ⇌ Pelargonidin 3-O-beta-D-glucoside 5-O-(6-coumaroyl-beta-D-glucoside) + CoA | cytosol | - | EUHG_RS13070 | -
hydroxycinnamoyl-CoA:anthocyanidin 3,5-diglucoside 5-O-glucoside-6-O-hydroxycinnamoyltransferase | 4-coumaroyl-CoA(4-) + Delphinidin 3,5-diglucoside ⇌ Delphinidin 3-O-beta-D-glucoside 5-O-(6-coumaroyl-beta-D-glucoside) + CoA | cytosol | - | EUHG_RS13070 | -
hydroxycinnamoyl-CoA:anthocyanidin 3,5-diglucoside 5-O-glucoside-6-O-hydroxycinnamoyltransferase | Caffeoyl-CoA + Cyanin ⇌ Cyanidin 3-glucoside 5-caffeoylglucoside + CoA + H+ | cytosol | - | EUHG_RS13070 | -
hydroxycinnamoyl-CoA:anthocyanidin 3,5-diglucoside 5-O-glucoside-6-O-hydroxycinnamoyltransferase | 4-coumaroyl-CoA(4-) + Cyanin ⇌ Cyanidin 3-O-beta-D-glucoside 5-O-(6-coumaroyl-beta-D-glucoside) + CoA | cytosol | - | EUHG_RS13070 | -
Kievitone-hydrate hydro-lyase | Kievitone hydrate ⇌ H2O + Kievitone | cytosol | - | EUHG_RS02200 | -
4-Methylumbelliferyl-acetate acylhydrolase | 4-Methylumbelliferyl acetate + H2O ⇌ Acetate + H+ + Hymecromone | cytosol | - | WP_000801832.1 or EUHG_RS07165 | -
Malonyl-CoA:anthranilate N-malonyltransferase | anthranilate + Malonyl-CoA ⇌ CoA + N-Malonylanthranilate | cytosol | - | EUHG_RS08755 or WP_001186650.1 | -
(R)-mandelate:NAD+ 2-oxidoreductase | NAD+ + (R)-Mandelate ⇌ Benzoylformate + H+ + NADH | cytosol | - | WP_000799956.1 or WP_001289162.1 or EUHG_RS14960 | -
Orsellinate carboxy-lyase | H+ + Orsellinate ⇌ CO2 + Orcinol | cytosol | - | WP_000863197.1 | -
quercetin:oxygen 2,3-oxidoreductase (decyclizing) | O2 + Quercetin ⇌ 2-Protocatechoylphloroglucinolcarboxylate + carbon monoxide | cytosol | - | WP_000639066.1 | -
(R)-(+)-Citronellal:NAD+ Oxidoreductase | H2O + NAD+ + (R)-(+)-Citronellal ⇌ Citronellate + 2 H+ + NADH | cytosol | - | WP_000799956.1 or WP_001289162.1 or EUHG_RS14960 | -
(S)-(-)-Citronellal:NAD+ Oxidoreductase | H2O + NAD+ + (S)-3,7-Dimethyloct-6-enal ⇌ Citronellate + 2 H+ + NADH | cytosol | - | WP_001289162.1 or EUHG_RS14960 or WP_000799956.1 | -
thiomorpholine-3-carboxylate:NADP+ 5,6-oxidoreductase | NADP+ + Thiomorpholine 3-carboxylate ⇌ 3,4-Dehydrothiomorpholine-3-carboxylate + H+ + NADPH | cytosol | - | WP_001028096.1 or EUHG_RS04735 | -
thiomorpholine-3-carboxylate:NAD+ 5,6-oxidoreductase | NAD+ + Thiomorpholine 3-carboxylate ⇌ 3,4-Dehydrothiomorpholine-3-carboxylate + H+ + NADH | cytosol | - | WP_001028096.1 or EUHG_RS04735 | -
violaxanthin-neoxanthin isomerase (epoxide-opening) | Violaxanthin ⇌ Neoxanthin | cytosol | - | EUHG_RS05935 or EUHG_RS09560 | -
violaxanthin-neoxanthin isomerase (epoxide-opening) | 9-cis-Neoxanthin ⇌ 9-cis-Violaxanthin | cytosol | - | EUHG_RS05935 or EUHG_RS09560 | -

Subsystem: Flavonoid, isoflavonoid, and polyphenol metabolism